One subsystem of NausubeliERTm2 (maureencarey/paradigm), a genome-scale metabolic model of an organism or community that the file does not name: 10 reactions and 9 genes.
The model file names no subsystems; reactions are grouped by the subsystem or pathway that their identifiers have in BiGG, VMH, KEGG or MetaCyc, so a group may be only a fragment of its pathway.

1. Diacylglycerol cholinephosphotransferase  yeast specific
   0.01 1 2 Diacylglycerol yeast specific + CDPcholine -> CMP + H+ + 0.01 Phosphatidylcholine yeast specific  (cytoplasm)
   Genes: NERG_01684-t26_1-p1

2. Ethanolaminephosphotransferase  yeast specific
   0.01 1 2 Diacylglycerol yeast specific + CDPethanolamine -> CMP + H+ + 0.01 Phosphatidylethanolamine yeast specific  (cytoplasm)
   Genes: NERG_01684-t26_1-p1

3. CDP Diacylglycerol synthetase  yeast specific
   CTP + H+ + 0.01 Phosphatidate yeast specific -> 0.01 CDPdiacylglycerol yeast specific + Diphosphate  (cytoplasm)
   Genes: NERG_02422-t26_1-p1

4. Phosphatidylinositol synthase  yeast specific
   0.01 CDPdiacylglycerol yeast specific + Myo-Inositol -> CMP + H+ + 0.01 Phosphatidyl 1D myo inositol yeast specific  (cytoplasm)
   Genes: NERG_00017-t26_1-p1

5. 1 phosphatidylinositol 3 kinase  yeast specific
   ATP + 0.01 Phosphatidyl 1D myo inositol yeast specific -> ADP + H+ + 0.01 Phosphatidyl 1D myo 3 inositol yeast specific  (cytoplasm)
   Genes: NERG_01554-t26_1-p1 or NERG_02137-t26_1-p1

6. Phosphatidylinositol 3 phosphate 5 kinase  yeast specfic
   ATP + 0.01 Phosphatidyl 1D myo 3 inositol yeast specific -> ADP + H+ + 0.01 1 Phosphatidyl D myo inositol 3 5 bisphosphate yeast specific  (cytoplasm)
   Genes: NERG_02187-t26_1-p1

7. 1 phosphatidylinositol 3 5 bisphosphate 5 phosphatase  yeast specific
   H2O + 0.01 1 Phosphatidyl D myo inositol 3 5 bisphosphate yeast specific -> Phosphate + 0.01 Phosphatidyl 1D myo 3 inositol yeast specific  (cytoplasm)
   Genes: NERG_01342-t26_1-p1

8. Phosphatidylinositol 4 kinase  yeast specific
   ATP + 0.01 Phosphatidyl 1D myo inositol yeast specific -> ADP + H+ + 0.01 Phosphatidyl 1D myo 4 inositol yeast specific  (cytoplasm)
   Genes: NERG_00549-t26_1-p1 or NERG_00825-t26_1-p1

9. Phosphatidylinositol 4 phosphate 5 kinase  yeast specfic
   ATP + 0.01 Phosphatidyl 1D myo 4 inositol yeast specific -> ADP + H+ + 0.01 1 Phosphatidyl D myo inositol 4 5 bisphosphate yeast specific  (cytoplasm)
   Genes: NERG_02187-t26_1-p1

10. 1 phosphatidylinositol 4 5 bisphosphate 5 phosphatase  yeast specific
   H2O + 0.01 1 Phosphatidyl D myo inositol 4 5 bisphosphate yeast specific -> Phosphate + 0.01 Phosphatidyl 1D myo 4 inositol yeast specific  (cytoplasm)
   Genes: NERG_01342-t26_1-p1

Genes: NERG_01342-t26_1-p1, NERG_01554-t26_1-p1, NERG_02137-t26_1-p1, NERG_01684-t26_1-p1, NERG_02187-t26_1-p1, NERG_00017-t26_1-p1, NERG_02422-t26_1-p1, NERG_00549-t26_1-p1, NERG_00825-t26_1-p1

Subsystem: Phospholipid Biosynthesis